One subsystem of P2_F2 (Mvgnu/glyclact), a genome-scale metabolic model of an organism or community that the file does not name: 4 reactions and 3 genes.
The model file names no subsystems; reactions are grouped by the subsystem or pathway that their identifiers have in BiGG, VMH, KEGG or MetaCyc, so a group may be only a fragment of its pathway.

1. A6PAG
   ATP + D-Galactose => ADP + D-Galactose 6-phosphate + H+  (cytosol)

2. D Fructose 1 phosphate D glyceraldehyde 3 phosphate lyase, EC 4.1.2.13
   D-Fructose 1-phosphate <=> Dihydroxyacetone phosphate + D-Glyceraldehyde  (cytosol)
   Genes: GBIGEBHN_00012

3. Mannose 1 phosphate guanylyltransferase, EC 2.7.7.13
   GTP + H+ + D-Mannose 1-phosphate => GDP-D-mannose + Diphosphate  (cytosol)
   Genes: GBIGEBHN_01122

4. D sorbitol dehydrogenase  D fructose producing, EC 1.1.1.14, 1.1.1.15
   NAD+ + D-Sorbitol => D-Fructose + H+ + NADH  (cytosol)
   Genes: GBIGEBHN_01654

Subsystem: Fructose and mannose metabolism